GCA_025147325.1 (dienerlab/2026_strain_course): Exchange and demand reactions
Organism: an organism or community that the file does not name
181 reactions.

Boundary reactions, extracellular space, both ways: Phosphate; Heme; Mn2+; Zn2+; Sulfate; Putrescine; Co2+; Maltose; L-Arabinose; Ni2+; Spermidine; fe3; H+; Cytidine; Thymidine; XAN; Guanosine; L-Malate; Na+; L-Alanine; L-Aspartate; L-Glutamate; L-Tyrosine; L-Arginine; Inosine; Adenosine; NH3; Neu5Ac; Acetate; L-Asparagine; Ca2+; Cu2+; Fe2+; Formate; Fumarate; Galactose; D-Glucose; Glycerol-3-phosphate; K+; LACT; L-Lactate; D-Mannose; L-Methionine; Molybdate; Ornithine; L-Rhamnose; Succinate; L-Tryptophan; Xylose; L-Fucose; D-Lactate; ddca; Myristic acid; Palmitate; ocdca; octadecenoate; Mg; D-Fructose; D-Arabinose; CoA; TRHL; Glycerol; Menaquinone 7; D-Mannitol; Stachyose; Oxalate; H2O; N-Acetyl-D-glucosamine; CO2; O2; Urea; Acetaldehyde; Ethanol; Formaldehyde; H2S; H2; indol; Nitrous oxide; Methanol; Pyruvate; Glycine; L-Lysine; GSH; L-Glutamine; L-Serine; Sucrose; Uracil; Cl-; D-Ribose; L-Leucine; D-Alanine; L-Histidine; L-Proline; L-Valine; CELB; L-Threonine; Chorismate; Riboflavin; GLCN; GLUM; Thiamin; Folate; Siroheme; PAN; Phenylalanine; Melibiose; 1,2-Diacyl-sn-glycerol dioctadecanoyl.

Boundary reactions, extracellular space, leaves the system: Arsenite; Cd2+; GABA; L-Inositol; Amylotriose; PPi; Puromycin; Xanthosine; Decanoate; tetradecenoate; hexadecenoate; Hexanoate; octanoate; Hg2+; Maltotetraose; L-Cysteine; Pb; Sulfite; Maltoheptaose; Maltodextrin; mql7; methymenaquinol 7; methylmenaquinone 7; Arsenate; Clavulanate; (2,1-beta-D-fructan); Deoxycholate; beta-Lactose; Lacto-N-biose; N-Acetyl-beta-D-glucosaminyl-1,3-N-acetyl-D-galactosaminyl-R; -[GalNAc(alpha1->O)]Ser-; N-Acetyl-beta-D-glucosaminyl-1,6-(N-acetyl-beta-D-glucosaminyl-1,3)- N-acetyl-D-galactosaminyl-R; N-Acetyl-D-chondrosamine; Protein-Linked Serine Or Threonine Residue (O-Glycosylation Site)-e0; starch (n=27, 3xalpha1-6, 23xalpha1-4)-e0; starch (n=19, 3xalpha1-6, 15xalpha1-4)-e0; Maltotridecaose-e0; Maltooctaose-e0; Maltohexaose-e0; Maltoundecaose-e0; Cellulose-e0; Xylan-b-1-4-e0; 5-Methylthio-D-ribose; Propionate; (R)-1,2-Propanediol; 1,2-Propanediol; HCN; DMSO; Methyl sulfide; D-Glyceraldehyde; H2O2; NO; Propanal; (CH3)3NO; MTTL; Methane; CO; N2; hn; n-Butanol; Acetone; 1,3-Propanediol; Skatole; Butyrate; Sorbitol; Xylitol; L-Phenylalanine; D-Galacturonate; NADP; Taurine; Agmatine; kdo2-lipid a.

Boundary reactions, cytosol, leaves the system: p-Cresol; Biomass.